1395125.3 (emmamglass/ProbioticsAndWomensHealth): Nitrogen metabolism
Organism: Segatella salivae F0493
5 reactions and 11 genes.
The model file names no subsystems; reactions are grouped by the subsystem or pathway that their identifiers have in BiGG, VMH, KEGG or MetaCyc, so a group may be only a fragment of its pathway.
Identifiers like mvn:Mevan_1152 are KEGG genes, often of other species, which seem to stand in for this genome's matching genes.

reaction | equation | compartment | EC | gene rule | PMID
rxn06874_c: reduced ferredoxin:dinitrogen oxidoreductase (ATP-hydrolysing) | N2 + 8 Reducedferredoxin + 16 H2O + 16 ATP <-> 16 ADP + 16 Phosphate + 2 NH3 + 8 Oxidizedferredoxin + H2 + 6 H+ | cytosol | 1.18.6.1 | mvn:Mevan_1152 or fva:FV113G1_32030 | -
rxn01016_c: ATP:carbamate phosphotransferase | Carbamate + ATP <-> ADP + Carbamoylphosphate | cytosol | 2.7.2.2 | poc:NCTC13071_01779 or poc:NCTC13071_01778 or haxi:HAALTHF_04080n | -
rxn03978_c: ammonia:ferricytochrome-c oxidoreductase | 2 H2O + NH3 + 6 Cytochrome c3+ <-> 7 H+ + Nitrite + 6 Cytochrome c2+ | cytosol | 1.7.2.2 | ebt:EBL_c30780 or poc:NCTC13071_01845 or dak:DaAHT2_0048 or poc:NCTC13071_01844 | -
rxn14028_c: ammonium-hydroxide:NADP+ oxidoreductase | Nitrite + 3 NADH + 4 H+ -> NH4OH + H2O + 3 NAD | cytosol | 1.7.1.4 | tma:TM0754 | -
rxn27936_c: Hydroxylamine Reductase (Nadh) | Hydroxylamine + NADH + 2 H+ -> H2O + NAD + NH3 | cytosol | 1.7.1.10, 1.7.99.1 | poc:NCTC13071_02375 | -

Genes: mvn:Mevan_1152, fva:FV113G1_32030, poc:NCTC13071_01779, poc:NCTC13071_01778, haxi:HAALTHF_04080n, tma:TM0754, ebt:EBL_c30780, poc:NCTC13071_01845, dak:DaAHT2_0048, poc:NCTC13071_01844, poc:NCTC13071_02375